Valine, leucine and isoleucine degradation in Halomonas elongata (strain ATCC 33173 / DSM 2581 / NBRC 15536 / NCIMB 2198 / 1H9)
Subsystem of Path2Models BMID000000140782, a genome-scale metabolic model of Halomonas elongata (strain ATCC 33173 / DSM 2581 / NBRC 15536 / NCIMB 2198 / 1H9). It holds 33 reactions and 42 genes.
The model assigns no subsystems; reactions are grouped by the KEGG pathway of their KEGG reaction, so a group may be only a fragment of its pathway. Arrows are two-way because the pipeline did not curate directions.

reaction | equation | compartment | EC | gene rule | PMID
MNXR3946_i: succinyl-CoA:acetoacetate CoA-transferase | acetoacetate + succinyl-CoA(5-) ⇌ acetoacetyl-CoA(4-) + succinate(2-) | intracellular | 2.8.3.5 | HELO_RS08425 or HELO_RS08430 | -
MNXR341_i: Acetyl-CoA:acetyl-CoA C-acetyltransferase | CoA + acetoacetyl-CoA(4-) ⇌ 2 acetyl-CoA(4-) | intracellular | 2.3.1.16, 2.3.1.9 | HELO_RS06235 or HELO_RS17185 | -
MNXR2984_i: (S)-3-hydroxy-3-methylglutaryl-CoA acetoacetate-lyase (acetyl-CoA-forming) | acetoacetate + acetyl-CoA(4-) ⇌ (3S)-3-hydroxy-3-methylglutaryl-CoA(5-) | intracellular | 4.1.3.4 | HELO_RS00685 or HELO_RS10665 or MetaCyc_GJEE_133_MONOMER or MetaCyc_GJEE_1990_MONOMER | -
MNXR31881_i: (S)-3-Hydroxy-3-methylglutaryl-CoA hydro-lyase (trans-3-methylglutaconyl-CoA-forming) | H2O + 3-methylglutaconyl-CoA ⇌ (3S)-3-hydroxy-3-methylglutaryl-CoA(5-) | intracellular | 4.2.1.18 | HELO_RS10655 or MetaCyc_GJEE_1988_MONOMER | -
MNXR342_i: acetyl-CoA:propanoyl-CoA 2-C-acetyltransferase | CoA + 2-methylacetoacetyl-CoA(4-) ⇌ acetyl-CoA(4-) + propionyl-CoA(4-) | intracellular | 2.3.1.16, 2.3.1.9 | fadA | -
MNXR3609_i: (S)-Methylmalonate semialdehyde:NAD+ oxidoreductase (CoA-propanoylating) | CoA + NAD(+) + (S)-methylmalonate semialdehyde ⇌ NADH(2-) + CO(2) + propionyl-CoA(4-) | intracellular | 1.2.1.27 | HELO_RS01525 or HELO_RS02730 or HELO_RS17785 | -
MNXR60447_i: R07603 | 2 H(+) + (S)-3-methyl-2-oxovalerate + Thiamine diphosphate ⇌ CO(2) + 2-Methyl-1-hydroxybutyl-TPP | intracellular | 1.2.4.4 | HELO_RS07505 or HELO_RS07510 or HELO_RS07515 or lpdA | -
MNXR60448_i: R07604 | H(+) + [Dihydrolipoyllysine-residue (2-methylpropanoyl)transferase] S-(2-methylbutanoyl)dihydrolipoyllysine + Thiamine diphosphate ⇌ 2-Methyl-1-hydroxybutyl-TPP + Enzyme N6-(lipoyl)lysine | intracellular | 1.2.4.4 | HELO_RS07505 or HELO_RS07510 or HELO_RS07515 or lpdA | -
MNXR60456_i: enzyme N6-(dihydrolipoyl)lysine:NAD+ oxidoreductase | H(+) + NADH(2-) + Enzyme N6-(lipoyl)lysine ⇌ dihydrolipoylprotein + NAD(+) | intracellular | 1.8.1.4 | lpdA or odhB or HELO_RS11645 or HELO_RS07505 or HELO_RS07510 or HELO_RS07515 or aceF or aceE | -
MNXR59455_i: (S)-2-methylbutanoyl-CoA:enzyme N6-(dihydrolipoyl)lysine S-(2-methylbutanoyl)transferase | dihydrolipoylprotein + 2-methylbutanoyl-CoA ⇌ CoA + [Dihydrolipoyllysine-residue (2-methylpropanoyl)transferase] S-(2-methylbutanoyl)dihydrolipoyllysine | intracellular | 2.3.1.168 | HELO_RS07515 or HELO_RS07505 or HELO_RS07510 or lpdA | -
MNXR15106_i: 2-methylpropanoyl-CoA:enzyme N6-(dihydrolipoyl)lysine S-(2-methylpropanoyl)transferase | dihydrolipoylprotein + isobutyryl-CoA ⇌ CoA + [Dihydrolipoyllysine-residue (2-methylpropanoyl)transferase] S-(2-methylpropanoyl)dihydrolipoyllysine | intracellular | 2.3.1.168 | HELO_RS07515 | -
MNXR60444_i: R07600 | H(+) + [Dihydrolipoyllysine-residue (2-methylpropanoyl)transferase] S-(2-methylpropanoyl)dihydrolipoyllysine + Thiamine diphosphate ⇌ 2-Methyl-1-hydroxypropyl-TPP + Enzyme N6-(lipoyl)lysine | intracellular | 1.2.4.4 | HELO_RS07505 or HELO_RS07510 | -
MNXR60443_i: R07599 | 2 H(+) + 3-methyl-2-oxobutanoate + Thiamine diphosphate ⇌ CO(2) + 2-Methyl-1-hydroxypropyl-TPP | intracellular | 1.2.4.4 | HELO_RS07505 or HELO_RS07510 | -
MNXR60445_i: R07601 | 2 H(+) + 4-methyl-2-oxopentanoate + Thiamine diphosphate ⇌ CO(2) + 3-Methyl-1-hydroxybutyl-TPP | intracellular | 1.2.4.4 | HELO_RS07505 or HELO_RS07510 | -
MNXR60446_i: R07602 | H(+) + [Dihydrolipoyllysine-residue (2-methylpropanoyl)transferase] S-(3-methylbutanoyl)dihydrolipoyllysine + Thiamine diphosphate ⇌ 3-Methyl-1-hydroxybutyl-TPP + Enzyme N6-(lipoyl)lysine | intracellular | 1.2.4.4 | HELO_RS07505 or HELO_RS07510 | -
MNXR15557_i: 3-methylbutanoyl-CoA:enzyme N6-(dihydrolipoyl)lysine S-(3-methylbutanoyl)transferase | dihydrolipoylprotein + isovaleryl-CoA ⇌ CoA + [Dihydrolipoyllysine-residue (2-methylpropanoyl)transferase] S-(3-methylbutanoyl)dihydrolipoyllysine | intracellular | 2.3.1.168 | HELO_RS07515 | -
MNXR15507_i: (3R)-beta-leucine:NAD+ oxidoreductase(deaminating) | H2O + (3R)-beta-leucine zwitterion + NAD(+) ⇌ H(+) + NADH(2-) + NH4(+) + 3-oxo-4-methylpentanoate | intracellular | 1.4.1.9 | HELO_RS08505 | -
MNXR5732_i: L-leucine:NAD+ oxidoreductase (deaminating) | H(+) + NADH(2-) + NH4(+) + 4-methyl-2-oxopentanoate ⇌ L-leucine zwitterion + H2O + NAD(+) | intracellular | 1.4.1.9 | HELO_RS08505 or HELO_RS01885 or HELO_RS10365 or MetaCyc_GJEE_1602_MONOMER | -
MNXR31792_i: L-Leucine:2-oxoglutarate aminotransferase | 4-methyl-2-oxopentanoate + L-glutamate ⇌ L-leucine zwitterion + 2-oxoglutarate | intracellular | 2.6.1.42, 2.6.1.6, 2.6.1.67 | HELO_RS01885 or HELO_RS10365 or HELO_RS08505 or MetaCyc_GJEE_372_MONOMER or MetaCyc_GJEE_1932_MONOMER | -
MNXR32586_i: L-Valine:2-oxoglutarate aminotransferase | 3-methyl-2-oxobutanoate + L-glutamate ⇌ L-valine zwitterion + 2-oxoglutarate | intracellular | 2.6.1.42, 2.6.1.6 | HELO_RS01885 or HELO_RS10365 or HELO_RS05455 or HELO_RS08505 or MetaCyc_GJEE_372_MONOMER or MetaCyc_GJEE_1932_MONOMER | -
MNXR31743_i: L-Isoleucine:2-oxoglutarate aminotransferase | 2-oxoglutarate + L-isoleucine zwitterion ⇌ (S)-3-methyl-2-oxovalerate + L-glutamate | intracellular | 2.6.1.42, 2.6.1.67 | HELO_RS01885 or HELO_RS10365 or HELO_RS08505 or MetaCyc_GJEE_372_MONOMER or MetaCyc_GJEE_1932_MONOMER | -
MNXR5949_i: L-Isoleucine:oxygen oxidoreductase (deaminating) | H2O + L-isoleucine zwitterion + dioxygen ⇌ NH4(+) + hydrogen peroxide + (S)-3-methyl-2-oxovalerate | intracellular | 1.4.3.2 | HELO_RS01885 or HELO_RS10365 | -
MNXR14818_i: L-Valine:NAD+ oxidoreductase(deaminating) | H(+) + NADH(2-) + NH4(+) + 3-methyl-2-oxobutanoate ⇌ L-valine zwitterion + H2O + NAD(+) | intracellular | 1.4.1.23, 1.4.1.9 | HELO_RS08505 or HELO_RS01885 or HELO_RS05455 or HELO_RS10365 | -
MNXR2960_i: 3-Hydroxy-2-methylpropanoate:NAD+ oxidoreductase | 3-hydroxy-2-isobutyrate + NAD(+) ⇌ H(+) + NADH(2-) + (S)-methylmalonate semialdehyde | intracellular | 1.1.1.31, 1.1.1.35 | fadB or HELO_RS07225 or mmsB or MetaCyc_GJEE_1362_MONOMER or MetaCyc_GJEE_1474_MONOMER | -
MNXR15472_i: (S)-Methylmalonate semialdehyde:NAD+ oxidoreductase | H2O + NAD(+) + (S)-methylmalonate semialdehyde ⇌ 2 H(+) + NADH(2-) + methylmalonate(2-) | intracellular | 1.2.1.3 | exaC or amaB | -
MNXR2909_i: (2S,3S)-3-hydroxy-2-methylbutanoyl-CoA:NAD+ oxidoreductase | H(+) + NADH(2-) + 2-methylacetoacetyl-CoA(4-) ⇌ (2S,3S)-3-hydroxy-2-methylbutanoyl-CoA(4-) + NAD(+) | intracellular | 1.1.1.178, 1.1.1.35 | fadB | -
MNXR1873_i: (2S,3S)-3-Hydroxy-2-methylbutanoyl-CoA hydro-liase | H2O + 2-methylbut-2-enoyl-CoA ⇌ (2S,3S)-3-hydroxy-2-methylbutanoyl-CoA(4-) | intracellular | 4.2.1.17 | fadB | -
MNXR30457_i: L-3-amino-isobutanoate:2-oxoglutarate aminotransferase | 2-oxoglutarate + (S)-3-aminoisobutyric acid zwitterion ⇌ L-glutamate + (S)-methylmalonate semialdehyde | intracellular | 2.6.1.22 | gabT or MetaCyc_GJEE_2139_MONOMER | -
MNXR6030_i: L-Alanine:3-oxopropanoate aminotransferase | L-alanine zwitterion + (S)-methylmalonate semialdehyde ⇌ (S)-3-aminoisobutyric acid zwitterion + pyruvate | intracellular | 2.6.1.18 | HELO_RS01520 | -
MNXR35990_i: 3-Methylcrotonoyl-CoA:carbon-dioxide ligase (ADP-forming) | H(+) + ADP + phosphate + 3-methylglutaconyl-CoA ⇌ ATP + 3-methylbut-2-enoyl-CoA + bicarbonate | intracellular | 6.4.1.4 | HELO_RS10650 or HELO_RS10660 | -
MNXR5605_i: 3-Hydroxyisopentyl-CoA hydro-lyase | H2O + 3-methylbut-2-enoyl-CoA ⇌ 3-hydroxyisovaleryl-CoA | intracellular | 4.2.1.17 | fadB | -
MNXR54968_i: 3-methylbutanoyl-CoA:(acceptor) 2,3-oxidoreductase | H(+) + isovaleryl-CoA + FAD ⇌ H(+) + FADH2 + 3-methylbut-2-enoyl-CoA | intracellular | 1.3.8.4, 1.3.8.7, 1.3.99.10, 1.3.99.3 | HELO_RS10645 | -
MNXR32870_i: (S)-3-Hydroxyisobutyryl-CoA hydro-lyase | H2O + methacrylyl-CoA ⇌ (S)-3-hydroxyisobutyryl-CoA | intracellular | 4.2.1.17 | fadB | -